Pentose phosphate pathway in Aggregatibacter actinomycetemcomitans
Subsystem of KBase model GCF_001594265.1, a genome-scale metabolic model of Aggregatibacter actinomycetemcomitans. It holds 14 reactions and 15 genes.
The model file names no subsystems; reactions are grouped by the subsystem or pathway that their identifiers have in BiGG, VMH, KEGG or MetaCyc, so a group may be only a fragment of its pathway.

- ATP + D-Ribose <-> ADP + H+ + ribose-5-phosphate in the cytosol. ATP:D-ribose 5-phosphotransferase (EC 2.7.1.15), encoded by ACT75_RS09055.
- ribose-5-phosphate <-> D-Ribulose5-phosphate in the cytosol. D-ribose-5-phosphate aldose-ketose-isomerase (EC 5.3.1.6), encoded by ACT75_RS03550.
- D-Ribulose5-phosphate <-> D-Xylulose5-phosphate in the cytosol. D-Ribulose-5-phosphate 3-epimerase (EC 5.1.3.1), encoded by ACT75_RS07685.
- Glyceraldehyde3-phosphate + Sedoheptulose7-phosphate <-> ribose-5-phosphate + D-Xylulose5-phosphate in the cytosol. Sedoheptulose-7-phosphate:D-glyceraldehyde-3-phosphate glycolaldehyde transferase (EC 2.2.1.1), encoded by ACT75_RS06970 or ACT75_RS09710 or ACT75_RS09705.
- ATP + ribose-5-phosphate <-> AMP + H+ + PRPP in the cytosol. ATP:D-ribose-5-phosphate diphosphotransferase (EC 2.7.6.1), encoded by ACT75_RS02045.
- ATP + 2-keto-3-deoxygluconate <-> ADP + H+ + 2-Keto-3-deoxy-6-phosphogluconate in the cytosol. ATP:2-dehydro-3-deoxy-D-gluconate 6-phosphotransferase (EC 2.7.1.178, 2.7.1.45), encoded by ACT75_RS03520.
- 2-Keto-3-deoxy-6-phosphogluconate <-> Pyruvate + Glyceraldehyde3-phosphate in the cytosol. 2-dehydro-3-deoxy-D-gluconate-6-phosphate D-glyceraldehyde-3-phosphate-lyase (EC 4.1.2.-, 4.1.2.14), encoded by ACT75_RS03535.
- Glyceraldehyde3-phosphate + Sedoheptulose7-phosphate <-> D-fructose-6-phosphate + D-Erythrose4-phosphate in the cytosol. sedoheptulose-7-phosphate:D-glyceraldehyde-3-phosphate glyceronetransferase (EC 2.2.1.2), encoded by ACT75_RS06975.
- deoxyribose-5-phosphate <-> Acetaldehyde + Glyceraldehyde3-phosphate in the cytosol. 2-deoxy-D-ribose-5-phosphate acetaldehyde-lyase (D-glyceraldehyde-3-phosphate-forming) (EC 4.1.2.4), encoded by ACT75_RS06155.
- ADP + H+ + deoxyribose-5-phosphate <-> ATP + Thyminose in the cytosol. Deoxyribokinase (EC 2.7.1.15), encoded by ACT75_RS09055.
- ATP + GLCN <-> ADP + H+ + 6-Phospho-D-gluconate in the cytosol. ATP:D-Gluconate 6-phosphotransferase (EC 2.7.1.12), encoded by ACT75_RS10110.
- NADP + 6-Phospho-D-gluconate -> NADPH + CO2 + D-Ribulose5-phosphate in the cytosol. 6-Phospho-D-gluconate:NADP+ 2-oxidoreductase (decarboxylating) (EC 1.1.1.351, 1.1.1.44), encoded by ACT75_RS04165.
- NADP + beta-D-Glucose 6-phosphate <-> NADPH + H+ + 6-phospho-D-glucono-1-5-lactone in the cytosol. beta-D-Glucose-6-phosphate:NADP+ 1-oxoreductase (EC 1.1.1.49), encoded by ACT75_RS04150.
- H2O + 6-phospho-D-glucono-1-5-lactone -> H+ + 6-Phospho-D-gluconate in the cytosol. 6-Phospho-D-glucono-1,5-lactone lactonohydrolase (EC 3.1.1.31), encoded by ACT75_RS04155.

Genes: ACT75_RS03535, ACT75_RS03550, ACT75_RS09055, ACT75_RS03520, ACT75_RS07685, ACT75_RS04155, ACT75_RS06975, ACT75_RS06155, ACT75_RS02045, ACT75_RS04165, ACT75_RS06970, ACT75_RS09710, ACT75_RS09705, ACT75_RS10110, ACT75_RS04150